Reactions with no subsystem in Komagataella phaffii GS115 (part 30 of 115)
Subsystem of modelPP_hLF (edkerk/pcSecYeastSpecies), a genome-scale metabolic model of Komagataella phaffii GS115. It holds 18092 reactions and 849 genes.

5935. PAS chr2-2 0220 OG M1 GLOG Golgi O linked manosylation I sec KTR complex
   2 GDP-D-mannose + PAS_chr2-2_0220_OG_M1 -> 2 GDP + PAS_chr2-2_0220_OG_M1_GOG_G1  (Golgi)

5936. PAS_chr2-2_0220_OG_M1_GOG_G1 Mature
   PAS_chr2-2_0220_OG_M1_GOG_G1 -> PAS_chr2-2_0220_OG_M1_GOG_G1_mature  (Golgi)

5937. PAS_chr2-2_0230_degradation_misfolding_c
   PAS_chr2-2_0230_misfolding -> PAS_chr2-2_0230_subunit  (cytoplasm)

5938. r_PAS_chr2-2_0230_subunit_degradation
   1254 H2O + 1254 ATP + PAS_chr2-2_0230_subunit -> 1254 H+ + 1254 Phosphate + 27 L-Glutamine + 48 L-Glutamate + 1254 ADP + 26 L-Methionine + 91 L-Serine + 85 L-Alanine + 41 L-Aspartate + 62 Glycine + 38 L-Asparagine + 34 L-Arginine + 9 L-Tryptophan + 46 L-Phenylalanine + 59 L-Lysine + 24 L-Tyrosine + 59 L-Threonine + 14 L-Cysteine + 93 L-Leucine + 16 L-Histidine + 82 L-Valine + 44 L-Proline + 68 L-Isoleucine  (cytoplasm)

5939. PAS chr2-2 0230 OG M1 M8 GLNG Golgi N linked glycosylation I sec Och1p complex
   2 GDP-D-mannose + PAS_chr2-2_0230_OG_M1_M8 -> 2 GDP + PAS_chr2-2_0230_OG_M1_M8_GNG_G1  (Golgi)

5940. PAS chr2-2 0230 OG M1 M8 GLNG Golgi N linked glycosylation II sec MPOLI complex
   3.6 GDP-D-mannose + PAS_chr2-2_0230_OG_M1_M8_GNG_G1 -> 3.6 GDP + PAS_chr2-2_0230_OG_M1_M8_GNG_G2  (Golgi)

5941. PAS chr2-2 0230 OG M1 M8 GLNG Golgi N linked glycosylation III sec MPoLII complex
   12 GDP-D-mannose + PAS_chr2-2_0230_OG_M1_M8_GNG_G2 -> 12 GDP + PAS_chr2-2_0230_OG_M1_M8_GNG_G3  (Golgi)

5942. PAS chr2-2 0230 OG M1 M8 GLNG Golgi N linked glycosylation II sec Mnn2pA complex
   0.4 GDP-D-mannose + PAS_chr2-2_0230_OG_M1_M8_GNG_G3 -> 0.4 GDP + PAS_chr2-2_0230_OG_M1_M8_GNG_G4  (Golgi)

5943. PAS chr2-2 0230 OG M1 M8 GNG G4 GLOG Golgi O linked manosylation I sec KTR complex
   2 GDP-D-mannose + PAS_chr2-2_0230_OG_M1_M8_GNG_G4 -> 2 GDP + PAS_chr2-2_0230_OG_M1_M8_GNG_G4_GOG_G1  (Golgi)

5944. PAS_chr2-2_0230_OG_M1_M8_GNG_G4_GOG_G1 Mature
   PAS_chr2-2_0230_OG_M1_M8_GNG_G4_GOG_G1 -> PAS_chr2-2_0230_OG_M1_M8_GNG_G4_GOG_G1_mature  (Golgi)

5945. PAS chr2-2 0230 OG M1 M8 GLNG Golgi N linked glycosylation II sec Mnn2pB complex
   0.4 GDP-D-mannose + PAS_chr2-2_0230_OG_M1_M8_GNG_G3 -> 0.4 GDP + PAS_chr2-2_0230_OG_M1_M8_GNG_G4  (Golgi)

5946. PAS chr2-2 0230 OG M1 M8 GLNG Golgi N linked glycosylation II sec Mnn2pC complex
   0.4 GDP-D-mannose + PAS_chr2-2_0230_OG_M1_M8_GNG_G3 -> 0.4 GDP + PAS_chr2-2_0230_OG_M1_M8_GNG_G4  (Golgi)

5947. PAS_chr2-2_0235 folding into m
   PAS_chr2-2_0235_peptide -> PAS_chr2-2_0235_folding  (mitochondrion)

5948. PAS_chr2-2_0235 Misfolding
   PAS_chr2-2_0235_folding -> PAS_chr2-2_0235_misfolding  (mitochondrion)

5949. PAS_chr2-2_0235 Misfolding
   PAS_chr2-2_0235_misfolding -> PAS_chr2-2_0235_subunit  (mitochondrion)

5950. PAS_chr2-2_0245 folding into m
   PAS_chr2-2_0245_peptide -> PAS_chr2-2_0245_folding  (mitochondrion)

5951. PAS_chr2-2_0245 Misfolding
   PAS_chr2-2_0245_folding -> PAS_chr2-2_0245_misfolding  (mitochondrion)

5952. PAS_chr2-2_0245 Misfolding
   PAS_chr2-2_0245_misfolding -> PAS_chr2-2_0245_subunit  (mitochondrion)

5953. PAS chr2-2 0252 ERAD misfold sec Kar2p complex
   7 ATP + 7 H2O + PAS_chr2-2_0252 -> 7 ADP + 7 Phosphate + 7 H+ + PAS_chr2-2_0252_misf  (endoplasmic reticulum)

5954. PAS_chr2-2_0252_ERAD2B
   PAS_chr2-2_0252_misf -> PAS_chr2-2_0252_misf_G1  (endoplasmic reticulum)

5955. PAS_chr2-2_0252_ER no real function3
   PAS_chr2-2_0252_misf_G1 -> PAS_chr2-2_0252_misf_G2  (endoplasmic reticulum)

5956. PAS_chr2-2_0252_ER no real function4
   PAS_chr2-2_0252_misf_G2 -> PAS_chr2-2_0252_misf_G3  (endoplasmic reticulum)

5957. PAS chr2-2 0252 GPImisfoldII
   PAS_chr2-2_0252_misf_G3 -> PAS_chr2-2_0252_misf_G4  (endoplasmic reticulum)

5958. PAS chr2-2 0252 sec Ubc6p Ubc7p Hrd1p Hrd3p Der1p complex
   PAS_chr2-2_0252_misf_G4 -> PAS_chr2-2_0252_misf_G5  (endoplasmic reticulum)

5959. PAS_chr2-2_0252_ERADM2_sec_Ubc6p_Ubc7p_Doa10p_complex
   PAS_chr2-2_0252_misf_G4 -> PAS_chr2-2_0252_misf_G5  (endoplasmic reticulum)

5960. PAS_chr2-2_0252_cycle_accumulation
   PAS_chr2-2_0252_misf -> PAS_chr2-2_0252_misf2  (endoplasmic reticulum)

5961. PAS chr2-2 0252 cycle accumulation sec acc kar2p complex
   70 ATP + 70 H2O + PAS_chr2-2_0252_misf2 -> 70 ADP + 70 Phosphate + 70 H+ + PAS_chr2-2_0252_misfolding_acc  (endoplasmic reticulum)

5962. PAS chr2-2 0252 ERAD sec Dsk2p Rad23p Uba1p complex
   PAS_chr2-2_0252_misf_G6 -> PAS_chr2-2_0252_misfolding  (cytoplasm)

5963. PAS_chr2-2_0252_degradation_misfolding_c
   PAS_chr2-2_0252_misfolding -> PAS_chr2-2_0252_subunit  (cytoplasm)

5964. r_PAS_chr2-2_0252_subunit_degradation
   340 H2O + 340 ATP + PAS_chr2-2_0252_subunit -> 340 H+ + 340 Phosphate + 6 L-Glutamine + 11 L-Glutamate + 340 ADP + 5 L-Methionine + 11 L-Serine + 16 L-Alanine + 9 L-Aspartate + 16 Glycine + 10 L-Asparagine + 13 L-Arginine + 9 L-Tryptophan + 18 L-Phenylalanine + 8 L-Lysine + 21 L-Tyrosine + 12 L-Threonine + 4 L-Cysteine + 39 L-Leucine + 11 L-Histidine + 20 L-Valine + 5 L-Proline + 19 L-Isoleucine  (cytoplasm)

5965. PAS_chr2-2_0252_COPII_TransM_ERGL1B_sec_Sec12p_Sar1p_Sec23p_Sec24p_Bet1p_Bos1p_complex Pre budding complex forming for soluble proteins
   H2O + GTP + PAS_chr2-2_0252 -> Phosphate + H+ + GDP + PAS_chr2-2_0252_COP_coated  (endoplasmic reticulum)

5966. PAS_chr2-2_0252_COPII_TransM_ERGL1B_sec_Sec12p_Sar1p_Shl23p_Lst1p_Bet1p_Bos1p_complex Pre budding complex forming for soluble proteins
   H2O + GTP + PAS_chr2-2_0252 -> Phosphate + H+ + GDP + PAS_chr2-2_0252_COP_coated  (endoplasmic reticulum)

5967. PAS_chr2-2_0252 Mature
   PAS_chr2-2_0252 -> PAS_chr2-2_0252_mature  (Golgi)

5968. PAS chr2-2 0266 ERAD misfold sec Kar2p complex
   2 ATP + 2 H2O + PAS_chr2-2_0266 -> 2 ADP + 2 Phosphate + 2 H+ + PAS_chr2-2_0266_misf  (endoplasmic reticulum)

5969. PAS_chr2-2_0266_ERAD2B
   PAS_chr2-2_0266_misf -> PAS_chr2-2_0266_misf_G1  (endoplasmic reticulum)

5970. PAS_chr2-2_0266_ER no real function3
   PAS_chr2-2_0266_misf_G1 -> PAS_chr2-2_0266_misf_G2  (endoplasmic reticulum)

5971. PAS_chr2-2_0266_ER no real function4
   PAS_chr2-2_0266_misf_G2 -> PAS_chr2-2_0266_misf_G3  (endoplasmic reticulum)

5972. PAS chr2-2 0266 GPImisfoldII
   PAS_chr2-2_0266_misf_G3 -> PAS_chr2-2_0266_misf_G4  (endoplasmic reticulum)

5973. PAS_chr2-2_0266_Survaliancecplx formation of misfoled protein_Yos9p_Hrd3p_Hrd1p_Usa1p_Der1p
   PAS_chr2-2_0266_misf_G4 -> PAS_chr2-2_0266_misf_G5  (endoplasmic reticulum)

5974. PAS_chr2-2_0266_cycle_accumulation
   PAS_chr2-2_0266_misf -> PAS_chr2-2_0266_misf2  (endoplasmic reticulum)

5975. PAS chr2-2 0266 cycle accumulation sec acc kar2p complex
   20 ATP + 20 H2O + PAS_chr2-2_0266_misf2 -> 20 ADP + 20 Phosphate + 20 H+ + PAS_chr2-2_0266_misfolding_acc  (endoplasmic reticulum)

5976. PAS chr2-2 0266 ERAD sec Dsk2p Rad23p Uba1p complex
   PAS_chr2-2_0266_misf_G6 -> PAS_chr2-2_0266_misfolding  (cytoplasm)

5977. PAS_chr2-2_0266_degradation_misfolding_c
   PAS_chr2-2_0266_misfolding -> PAS_chr2-2_0266_subunit  (cytoplasm)

5978. r_PAS_chr2-2_0266_subunit_degradation
   68 H2O + 68 ATP + PAS_chr2-2_0266_subunit -> 68 H+ + 68 Phosphate + L-Glutamine + 68 ADP + 2 L-Methionine + 4 L-Serine + 4 L-Alanine + L-Aspartate + 6 Glycine + 2 L-Asparagine + 3 L-Arginine + 6 L-Phenylalanine + 3 L-Lysine + 3 L-Tyrosine + L-Cysteine + 3 L-Leucine + 2 L-Histidine + 5 L-Valine + 5 L-Proline + 3 L-Isoleucine  (cytoplasm)

5979. PAS_chr2-2_0266_COPII_TransM_ERGL1B_sec_Sec12p_Sar1p_Sec23p_Sec24p_Bet1p_Bos1p_complex Pre budding complex forming for soluble proteins
   H2O + GTP + PAS_chr2-2_0266 -> Phosphate + H+ + GDP + PAS_chr2-2_0266_COP_coated  (endoplasmic reticulum)

5980. PAS_chr2-2_0266_COPII_TransM_ERGL1B_sec_Sec12p_Sar1p_Shl23p_Lst1p_Bet1p_Bos1p_complex Pre budding complex forming for soluble proteins
   H2O + GTP + PAS_chr2-2_0266 -> Phosphate + H+ + GDP + PAS_chr2-2_0266_COP_coated  (endoplasmic reticulum)

5981. PAS_chr2-2_0266 Mature
   PAS_chr2-2_0266 -> PAS_chr2-2_0266_mature  (Golgi)

5982. PAS_chr2-2_0272 folding into p
   PAS_chr2-2_0272_peptide -> PAS_chr2-2_0272_folding  (peroxisome)

5983. PAS_chr2-2_0272 Misfolding
   PAS_chr2-2_0272_folding -> PAS_chr2-2_0272_misfolding  (peroxisome)

5984. PAS_chr2-2_0272 Misfolding
   PAS_chr2-2_0272_misfolding -> PAS_chr2-2_0272_subunit  (peroxisome)

5985. PAS_chr2-2_0276 folding into vm
   PAS_chr2-2_0276_peptide -> PAS_chr2-2_0276_folding  (vacuolar membrane)

5986. PAS_chr2-2_0276 Misfolding
   PAS_chr2-2_0276_folding -> PAS_chr2-2_0276_misfolding  (vacuolar membrane)

5987. PAS_chr2-2_0276 Misfolding
   PAS_chr2-2_0276_misfolding -> PAS_chr2-2_0276_subunit  (vacuolar membrane)

5988. PAS_chr2-2_0278 folding into m
   PAS_chr2-2_0278_peptide -> PAS_chr2-2_0278_folding  (mitochondrion)

5989. PAS_chr2-2_0278 Misfolding
   PAS_chr2-2_0278_folding -> PAS_chr2-2_0278_misfolding  (mitochondrion)

5990. PAS_chr2-2_0278 Misfolding
   PAS_chr2-2_0278_misfolding -> PAS_chr2-2_0278_subunit  (mitochondrion)

5991. PAS_chr2-2_0279 folding into p
   PAS_chr2-2_0279_peptide -> PAS_chr2-2_0279_folding  (peroxisome)

5992. PAS_chr2-2_0279 Misfolding
   PAS_chr2-2_0279_folding -> PAS_chr2-2_0279_misfolding  (peroxisome)

5993. PAS_chr2-2_0279 Misfolding
   PAS_chr2-2_0279_misfolding -> PAS_chr2-2_0279_subunit  (peroxisome)

5994. PAS_chr2-2_0283 folding into m
   PAS_chr2-2_0283_peptide -> PAS_chr2-2_0283_folding  (mitochondrion)

5995. PAS_chr2-2_0283 Misfolding
   PAS_chr2-2_0283_folding -> PAS_chr2-2_0283_misfolding  (mitochondrion)

5996. PAS_chr2-2_0283 Misfolding
   PAS_chr2-2_0283_misfolding -> PAS_chr2-2_0283_subunit  (mitochondrion)

5997. PAS_chr2-2_0286_degradation_misfolding_c
   PAS_chr2-2_0286_misfolding -> PAS_chr2-2_0286_subunit  (cytoplasm)

5998. r_PAS_chr2-2_0286_subunit_degradation
   968 H2O + 968 ATP + PAS_chr2-2_0286_subunit -> 968 H+ + 968 Phosphate + 20 L-Glutamine + 41 L-Glutamate + 968 ADP + 16 L-Methionine + 59 L-Serine + 45 L-Alanine + 35 L-Aspartate + 36 Glycine + 38 L-Asparagine + 36 L-Arginine + 18 L-Tryptophan + 36 L-Phenylalanine + 53 L-Lysine + 32 L-Tyrosine + 36 L-Threonine + 16 L-Cysteine + 82 L-Leucine + 16 L-Histidine + 51 L-Valine + 36 L-Proline + 44 L-Isoleucine  (cytoplasm)

5999. PAS chr2-2 0286 M8 GLNG Golgi N linked glycosylation I sec Och1p complex
   GDP-D-mannose + PAS_chr2-2_0286_M8 -> GDP + PAS_chr2-2_0286_M8_GNG_G1  (Golgi)

6000. PAS chr2-2 0286 M8 GLNG Golgi N linked glycosylation II sec MPOLI complex
   1.8 GDP-D-mannose + PAS_chr2-2_0286_M8_GNG_G1 -> 1.8 GDP + PAS_chr2-2_0286_M8_GNG_G2  (Golgi)

6001. PAS chr2-2 0286 M8 GLNG Golgi N linked glycosylation III sec MPoLII complex
   6 GDP-D-mannose + PAS_chr2-2_0286_M8_GNG_G2 -> 6 GDP + PAS_chr2-2_0286_M8_GNG_G3  (Golgi)

6002. PAS chr2-2 0286 M8 GLNG Golgi N linked glycosylation II sec Mnn2pA complex
   0.2 GDP-D-mannose + PAS_chr2-2_0286_M8_GNG_G3 -> 0.2 GDP + PAS_chr2-2_0286_M8_GNG_G4  (Golgi)

6003. PAS_chr2-2_0286_M8_GNG_G4 Mature
   PAS_chr2-2_0286_M8_GNG_G4 -> PAS_chr2-2_0286_M8_GNG_G4_mature  (Golgi)

6004. PAS chr2-2 0286 M8 GLNG Golgi N linked glycosylation II sec Mnn2pB complex
   0.2 GDP-D-mannose + PAS_chr2-2_0286_M8_GNG_G3 -> 0.2 GDP + PAS_chr2-2_0286_M8_GNG_G4  (Golgi)

6005. PAS chr2-2 0286 M8 GLNG Golgi N linked glycosylation II sec Mnn2pC complex
   0.2 GDP-D-mannose + PAS_chr2-2_0286_M8_GNG_G3 -> 0.2 GDP + PAS_chr2-2_0286_M8_GNG_G4  (Golgi)

6006. PAS_chr2-2_0286_M8_GNG_G4_mature_GLER3_final demand
   PAS_chr2-2_0286_mature -> PAS_chr2-2_0286_folding  (endoplasmic reticulum)

6007. PAS_chr2-2_0290_degradation_misfolding_c
   PAS_chr2-2_0290_misfolding -> PAS_chr2-2_0290_subunit  (cytoplasm)

6008. r_PAS_chr2-2_0290_subunit_degradation
   356 H2O + 356 ATP + PAS_chr2-2_0290_subunit -> 356 H+ + 356 Phosphate + 15 L-Glutamine + 19 L-Glutamate + 356 ADP + 6 L-Methionine + 32 L-Serine + 17 L-Alanine + 16 L-Aspartate + 13 Glycine + 12 L-Asparagine + 16 L-Arginine + 11 L-Tryptophan + 8 L-Phenylalanine + 22 L-Lysine + 7 L-Tyrosine + 7 L-Threonine + 5 L-Cysteine + 14 L-Leucine + 6 L-Histidine + 15 L-Valine + 22 L-Proline + 12 L-Isoleucine  (cytoplasm)

6009. PAS chr2-2 0290 M8 GLNG Golgi N linked glycosylation I sec Och1p complex
   GDP-D-mannose + PAS_chr2-2_0290_M8 -> GDP + PAS_chr2-2_0290_M8_GNG_G1  (Golgi)

6010. PAS chr2-2 0290 M8 GLNG Golgi N linked glycosylation II sec MPOLI complex
   1.8 GDP-D-mannose + PAS_chr2-2_0290_M8_GNG_G1 -> 1.8 GDP + PAS_chr2-2_0290_M8_GNG_G2  (Golgi)

6011. PAS chr2-2 0290 M8 GLNG Golgi N linked glycosylation III sec MPoLII complex
   6 GDP-D-mannose + PAS_chr2-2_0290_M8_GNG_G2 -> 6 GDP + PAS_chr2-2_0290_M8_GNG_G3  (Golgi)

6012. PAS chr2-2 0290 M8 GLNG Golgi N linked glycosylation II sec Mnn2pA complex
   0.2 GDP-D-mannose + PAS_chr2-2_0290_M8_GNG_G3 -> 0.2 GDP + PAS_chr2-2_0290_M8_GNG_G4  (Golgi)

6013. PAS_chr2-2_0290_M8_GNG_G4 Mature
   PAS_chr2-2_0290_M8_GNG_G4 -> PAS_chr2-2_0290_M8_GNG_G4_mature  (Golgi)

6014. PAS chr2-2 0290 M8 GLNG Golgi N linked glycosylation II sec Mnn2pB complex
   0.2 GDP-D-mannose + PAS_chr2-2_0290_M8_GNG_G3 -> 0.2 GDP + PAS_chr2-2_0290_M8_GNG_G4  (Golgi)

6015. PAS chr2-2 0290 M8 GLNG Golgi N linked glycosylation II sec Mnn2pC complex
   0.2 GDP-D-mannose + PAS_chr2-2_0290_M8_GNG_G3 -> 0.2 GDP + PAS_chr2-2_0290_M8_GNG_G4  (Golgi)

6016. PAS_chr2-2_0293_degradation_misfolding_c
   PAS_chr2-2_0293_misfolding -> PAS_chr2-2_0293_subunit  (cytoplasm)

6017. r_PAS_chr2-2_0293_subunit_degradation
   358 H2O + 358 ATP + PAS_chr2-2_0293_subunit -> 358 H+ + 358 Phosphate + 10 L-Glutamine + 16 L-Glutamate + 358 ADP + 9 L-Methionine + 21 L-Serine + 19 L-Alanine + 21 L-Aspartate + 16 Glycine + 13 L-Asparagine + 14 L-Arginine + 9 L-Tryptophan + 11 L-Phenylalanine + 20 L-Lysine + 9 L-Tyrosine + 14 L-Threonine + 3 L-Cysteine + 21 L-Leucine + 7 L-Histidine + 16 L-Valine + 23 L-Proline + 5 L-Isoleucine  (cytoplasm)

6018. PAS chr2-2 0293 OG M1 GLOG Golgi O linked manosylation I sec KTR complex
   2 GDP-D-mannose + PAS_chr2-2_0293_OG_M1 -> 2 GDP + PAS_chr2-2_0293_OG_M1_GOG_G1  (Golgi)

6019. PAS_chr2-2_0293_OG_M1_GOG_G1 Mature
   PAS_chr2-2_0293_OG_M1_GOG_G1 -> PAS_chr2-2_0293_OG_M1_GOG_G1_mature  (Golgi)

6020. PAS_chr2-2_0294 folding into m
   PAS_chr2-2_0294_peptide -> PAS_chr2-2_0294_folding  (mitochondrion)

6021. PAS_chr2-2_0294 Misfolding
   PAS_chr2-2_0294_folding -> PAS_chr2-2_0294_misfolding  (mitochondrion)

6022. PAS_chr2-2_0294 Misfolding
   PAS_chr2-2_0294_misfolding -> PAS_chr2-2_0294_subunit  (mitochondrion)

6023. PAS_chr2-2_0303 folding into m
   PAS_chr2-2_0303_peptide -> PAS_chr2-2_0303_folding  (mitochondrion)

6024. PAS_chr2-2_0303 Misfolding
   PAS_chr2-2_0303_folding -> PAS_chr2-2_0303_misfolding  (mitochondrion)

6025. PAS_chr2-2_0303 Misfolding
   PAS_chr2-2_0303_misfolding -> PAS_chr2-2_0303_subunit  (mitochondrion)

6026. PAS_chr2-2_0330_degradation_misfolding_c
   PAS_chr2-2_0330_misfolding -> PAS_chr2-2_0330_subunit  (cytoplasm)

6027. r_PAS_chr2-2_0330_subunit_degradation
   464 H2O + 464 ATP + PAS_chr2-2_0330_subunit -> 464 H+ + 464 Phosphate + 5 L-Glutamine + 7 L-Glutamate + 464 ADP + 11 L-Methionine + 35 L-Serine + 26 L-Alanine + 13 L-Aspartate + 17 Glycine + 10 L-Asparagine + 13 L-Arginine + 13 L-Tryptophan + 29 L-Phenylalanine + 9 L-Lysine + 16 L-Tyrosine + 21 L-Threonine + 7 L-Cysteine + 47 L-Leucine + 8 L-Histidine + 19 L-Valine + 24 L-Proline + 28 L-Isoleucine  (cytoplasm)

6028. PAS chr2-2 0330 M8 GLNG Golgi N linked glycosylation I sec Och1p complex
   GDP-D-mannose + PAS_chr2-2_0330_M8 -> GDP + PAS_chr2-2_0330_M8_GNG_G1  (Golgi)

6029. PAS chr2-2 0330 M8 GLNG Golgi N linked glycosylation II sec MPOLI complex
   1.8 GDP-D-mannose + PAS_chr2-2_0330_M8_GNG_G1 -> 1.8 GDP + PAS_chr2-2_0330_M8_GNG_G2  (Golgi)

6030. PAS chr2-2 0330 M8 GLNG Golgi N linked glycosylation III sec MPoLII complex
   6 GDP-D-mannose + PAS_chr2-2_0330_M8_GNG_G2 -> 6 GDP + PAS_chr2-2_0330_M8_GNG_G3  (Golgi)

6031. PAS chr2-2 0330 M8 GLNG Golgi N linked glycosylation II sec Mnn2pA complex
   0.2 GDP-D-mannose + PAS_chr2-2_0330_M8_GNG_G3 -> 0.2 GDP + PAS_chr2-2_0330_M8_GNG_G4  (Golgi)

6032. PAS_chr2-2_0330_M8_GNG_G4 Mature
   PAS_chr2-2_0330_M8_GNG_G4 -> PAS_chr2-2_0330_M8_GNG_G4_mature  (Golgi)

6033. PAS chr2-2 0330 M8 GLNG Golgi N linked glycosylation II sec Mnn2pB complex
   0.2 GDP-D-mannose + PAS_chr2-2_0330_M8_GNG_G3 -> 0.2 GDP + PAS_chr2-2_0330_M8_GNG_G4  (Golgi)

6034. PAS chr2-2 0330 M8 GLNG Golgi N linked glycosylation II sec Mnn2pC complex
   0.2 GDP-D-mannose + PAS_chr2-2_0330_M8_GNG_G3 -> 0.2 GDP + PAS_chr2-2_0330_M8_GNG_G4  (Golgi)

6035. PAS_chr2-2_0338 folding into p
   PAS_chr2-2_0338_peptide -> PAS_chr2-2_0338_folding  (peroxisome)

6036. PAS_chr2-2_0338 Misfolding
   PAS_chr2-2_0338_folding -> PAS_chr2-2_0338_misfolding  (peroxisome)

6037. PAS_chr2-2_0338 Misfolding
   PAS_chr2-2_0338_misfolding -> PAS_chr2-2_0338_subunit  (peroxisome)

6038. PAS_chr2-2_0343 folding into vm
   PAS_chr2-2_0343_peptide -> PAS_chr2-2_0343_folding  (vacuolar membrane)

6039. PAS_chr2-2_0343 Misfolding
   PAS_chr2-2_0343_folding -> PAS_chr2-2_0343_misfolding  (vacuolar membrane)

6040. PAS_chr2-2_0343 Misfolding
   PAS_chr2-2_0343_misfolding -> PAS_chr2-2_0343_subunit  (vacuolar membrane)

6041. PAS chr2-2 0346 GPI G6 ERAD sec Dsk2p Rad23p Uba1p complex
   PAS_chr2-2_0346_GPI_G6_misf_G6 -> PAS_chr2-2_0346_misfolding  (cytoplasm)

6042. PAS_chr2-2_0346_degradation_misfolding_c
   PAS_chr2-2_0346_misfolding -> PAS_chr2-2_0346_subunit  (cytoplasm)

6043. r_PAS_chr2-2_0346_subunit_degradation
   175 H2O + 175 ATP + PAS_chr2-2_0346_subunit -> 175 H+ + 175 Phosphate + 8 L-Glutamine + 4 L-Glutamate + 175 ADP + 2 L-Methionine + 14 L-Serine + 10 L-Alanine + L-Aspartate + 6 Glycine + 5 L-Asparagine + 5 L-Arginine + 15 L-Phenylalanine + 5 L-Lysine + 4 L-Tyrosine + 11 L-Threonine + 2 L-Cysteine + 20 L-Leucine + 4 L-Histidine + 7 L-Valine + 4 L-Proline + 9 L-Isoleucine  (cytoplasm)

6044. PAS_chr2-2_0346_GPI_G6 Mature
   PAS_chr2-2_0346_GPI_G6 -> PAS_chr2-2_0346_GPI_G6_mature  (Golgi)

6045. PAS_chr2-2_0349 folding into n
   PAS_chr2-2_0349_peptide -> PAS_chr2-2_0349_folding  (nucleus)

6046. PAS_chr2-2_0349 Misfolding
   PAS_chr2-2_0349_folding -> PAS_chr2-2_0349_misfolding  (nucleus)

6047. PAS_chr2-2_0349 Misfolding
   PAS_chr2-2_0349_misfolding -> PAS_chr2-2_0349_subunit  (nucleus)

6048. PAS chr2-2 0355 ERAD misfold sec Kar2p complex
   7 ATP + 7 H2O + PAS_chr2-2_0355 -> 7 ADP + 7 Phosphate + 7 H+ + PAS_chr2-2_0355_misf  (endoplasmic reticulum)

6049. PAS_chr2-2_0355_ERAD2B
   PAS_chr2-2_0355_misf -> PAS_chr2-2_0355_misf_G1  (endoplasmic reticulum)

6050. PAS_chr2-2_0355_ER no real function3
   PAS_chr2-2_0355_misf_G1 -> PAS_chr2-2_0355_misf_G2  (endoplasmic reticulum)

6051. PAS_chr2-2_0355_ER no real function4
   PAS_chr2-2_0355_misf_G2 -> PAS_chr2-2_0355_misf_G3  (endoplasmic reticulum)

6052. PAS chr2-2 0355 GPImisfoldII
   PAS_chr2-2_0355_misf_G3 -> PAS_chr2-2_0355_misf_G4  (endoplasmic reticulum)

6053. PAS_chr2-2_0355_Survaliancecplx formation of misfoled protein_Yos9p_Hrd3p_Hrd1p_Usa1p_Der1p
   PAS_chr2-2_0355_misf_G4 -> PAS_chr2-2_0355_misf_G5  (endoplasmic reticulum)

6054. PAS_chr2-2_0355_cycle_accumulation
   PAS_chr2-2_0355_misf -> PAS_chr2-2_0355_misf2  (endoplasmic reticulum)

6055. PAS chr2-2 0355 cycle accumulation sec acc kar2p complex
   70 ATP + 70 H2O + PAS_chr2-2_0355_misf2 -> 70 ADP + 70 Phosphate + 70 H+ + PAS_chr2-2_0355_misfolding_acc  (endoplasmic reticulum)

6056. PAS chr2-2 0355 ERAD sec Dsk2p Rad23p Uba1p complex
   PAS_chr2-2_0355_misf_G6 -> PAS_chr2-2_0355_misfolding  (cytoplasm)

6057. PAS_chr2-2_0355_degradation_misfolding_c
   PAS_chr2-2_0355_misfolding -> PAS_chr2-2_0355_subunit  (cytoplasm)

6058. r_PAS_chr2-2_0355_subunit_degradation
   340 H2O + 340 ATP + PAS_chr2-2_0355_subunit -> 340 H+ + 340 Phosphate + 7 L-Glutamine + 8 L-Glutamate + 340 ADP + 7 L-Methionine + 20 L-Serine + 28 L-Alanine + 10 L-Aspartate + 27 Glycine + 3 L-Asparagine + 9 L-Arginine + 3 L-Tryptophan + 16 L-Phenylalanine + 22 L-Lysine + 9 L-Tyrosine + 17 L-Threonine + 2 L-Cysteine + 21 L-Leucine + L-Histidine + 24 L-Valine + 14 L-Proline + 15 L-Isoleucine  (cytoplasm)

6059. PAS_chr2-2_0355_COPII_TransM_ERGL1B_sec_Sec12p_Sar1p_Sec23p_Sec24p_Bet1p_Bos1p_complex Pre budding complex forming for soluble proteins
   H2O + GTP + PAS_chr2-2_0355 -> Phosphate + H+ + GDP + PAS_chr2-2_0355_COP_coated  (endoplasmic reticulum)

6060. PAS_chr2-2_0355_COPII_TransM_ERGL1B_sec_Sec12p_Sar1p_Shl23p_Lst1p_Bet1p_Bos1p_complex Pre budding complex forming for soluble proteins
   H2O + GTP + PAS_chr2-2_0355 -> Phosphate + H+ + GDP + PAS_chr2-2_0355_COP_coated  (endoplasmic reticulum)

6061. PAS_chr2-2_0355 Mature
   PAS_chr2-2_0355 -> PAS_chr2-2_0355_mature  (Golgi)

6062. PAS chr2-2 0357 ERAD misfold sec Kar2p complex
   10 ATP + 10 H2O + PAS_chr2-2_0357 -> 10 ADP + 10 Phosphate + 10 H+ + PAS_chr2-2_0357_misf  (endoplasmic reticulum)

6063. PAS_chr2-2_0357_ERAD2B
   PAS_chr2-2_0357_misf -> PAS_chr2-2_0357_misf_G1  (endoplasmic reticulum)

6064. PAS_chr2-2_0357_ER no real function3
   PAS_chr2-2_0357_misf_G1 -> PAS_chr2-2_0357_misf_G2  (endoplasmic reticulum)

6065. PAS_chr2-2_0357_ER no real function4
   PAS_chr2-2_0357_misf_G2 -> PAS_chr2-2_0357_misf_G3  (endoplasmic reticulum)

6066. PAS chr2-2 0357 GPImisfoldII
   PAS_chr2-2_0357_misf_G3 -> PAS_chr2-2_0357_misf_G4  (endoplasmic reticulum)

6067. PAS chr2-2 0357 sec Ubc6p Ubc7p Hrd1p Hrd3p Der1p complex
   PAS_chr2-2_0357_misf_G4 -> PAS_chr2-2_0357_misf_G5  (endoplasmic reticulum)

6068. PAS_chr2-2_0357_ERADM2_sec_Ubc6p_Ubc7p_Doa10p_complex
   PAS_chr2-2_0357_misf_G4 -> PAS_chr2-2_0357_misf_G5  (endoplasmic reticulum)

6069. PAS_chr2-2_0357_cycle_accumulation
   PAS_chr2-2_0357_misf -> PAS_chr2-2_0357_misf2  (endoplasmic reticulum)

6070. PAS chr2-2 0357 cycle accumulation sec acc kar2p complex
   100 ATP + 100 H2O + PAS_chr2-2_0357_misf2 -> 100 ADP + 100 Phosphate + 100 H+ + PAS_chr2-2_0357_misfolding_acc  (endoplasmic reticulum)

6071. PAS chr2-2 0357 ERAD sec Dsk2p Rad23p Uba1p complex
   PAS_chr2-2_0357_misf_G6 -> PAS_chr2-2_0357_misfolding  (cytoplasm)

6072. PAS_chr2-2_0357_degradation_misfolding_c
   PAS_chr2-2_0357_misfolding -> PAS_chr2-2_0357_subunit  (cytoplasm)

6073. r_PAS_chr2-2_0357_subunit_degradation
   479 H2O + 479 ATP + PAS_chr2-2_0357_subunit -> 479 H+ + 479 Phosphate + 10 L-Glutamine + 14 L-Glutamate + 479 ADP + 10 L-Methionine + 23 L-Serine + 19 L-Alanine + 14 L-Aspartate + 27 Glycine + 11 L-Asparagine + 8 L-Arginine + 9 L-Tryptophan + 35 L-Phenylalanine + 16 L-Lysine + 15 L-Tyrosine + 25 L-Threonine + 5 L-Cysteine + 49 L-Leucine + 8 L-Histidine + 24 L-Valine + 17 L-Proline + 31 L-Isoleucine  (cytoplasm)

6074. PAS_chr2-2_0357_COPII_TransM_ERGL1B_sec_Sec12p_Sar1p_Sec23p_Sec24p_Bet1p_Bos1p_complex Pre budding complex forming for soluble proteins
   H2O + GTP + PAS_chr2-2_0357 -> Phosphate + H+ + GDP + PAS_chr2-2_0357_COP_coated  (endoplasmic reticulum)

6075. PAS_chr2-2_0357_COPII_TransM_ERGL1B_sec_Sec12p_Sar1p_Shl23p_Lst1p_Bet1p_Bos1p_complex Pre budding complex forming for soluble proteins
   H2O + GTP + PAS_chr2-2_0357 -> Phosphate + H+ + GDP + PAS_chr2-2_0357_COP_coated  (endoplasmic reticulum)

6076. PAS_chr2-2_0357 Mature
   PAS_chr2-2_0357 -> PAS_chr2-2_0357_mature  (Golgi)

6077. PAS_chr2-2_0366 folding into m
   PAS_chr2-2_0366_peptide -> PAS_chr2-2_0366_folding  (mitochondrion)

6078. PAS_chr2-2_0366 Misfolding
   PAS_chr2-2_0366_folding -> PAS_chr2-2_0366_misfolding  (mitochondrion)

6079. PAS_chr2-2_0366 Misfolding
   PAS_chr2-2_0366_misfolding -> PAS_chr2-2_0366_subunit  (mitochondrion)

6080. PAS_chr2-2_0380 folding into m
   PAS_chr2-2_0380_peptide -> PAS_chr2-2_0380_folding  (mitochondrion)

6081. PAS_chr2-2_0380 Misfolding
   PAS_chr2-2_0380_folding -> PAS_chr2-2_0380_misfolding  (mitochondrion)

6082. PAS_chr2-2_0380 Misfolding
   PAS_chr2-2_0380_misfolding -> PAS_chr2-2_0380_subunit  (mitochondrion)

6083. PAS_chr2-2_0387 folding into n
   PAS_chr2-2_0387_peptide -> PAS_chr2-2_0387_folding  (nucleus)

6084. PAS_chr2-2_0387 Misfolding
   PAS_chr2-2_0387_folding -> PAS_chr2-2_0387_misfolding  (nucleus)

6085. PAS_chr2-2_0387 Misfolding
   PAS_chr2-2_0387_misfolding -> PAS_chr2-2_0387_subunit  (nucleus)

6086. PAS_chr2-2_0391_degradation_misfolding_c
   PAS_chr2-2_0391_misfolding -> PAS_chr2-2_0391_subunit  (cytoplasm)

6087. r_PAS_chr2-2_0391_subunit_degradation
   599 H2O + 599 ATP + PAS_chr2-2_0391_subunit -> 599 H+ + 599 Phosphate + 12 L-Glutamine + 21 L-Glutamate + 599 ADP + 15 L-Methionine + 30 L-Serine + 41 L-Alanine + 16 L-Aspartate + 43 Glycine + 23 L-Asparagine + 18 L-Arginine + 16 L-Tryptophan + 34 L-Phenylalanine + 9 L-Lysine + 20 L-Tyrosine + 21 L-Threonine + 15 L-Cysteine + 37 L-Leucine + 5 L-Histidine + 40 L-Valine + 13 L-Proline + 33 L-Isoleucine  (cytoplasm)

6088. PAS chr2-2 0391 M8 GLNG Golgi N linked glycosylation I sec Och1p complex
   GDP-D-mannose + PAS_chr2-2_0391_M8 -> GDP + PAS_chr2-2_0391_M8_GNG_G1  (Golgi)

6089. PAS chr2-2 0391 M8 GLNG Golgi N linked glycosylation II sec MPOLI complex
   1.8 GDP-D-mannose + PAS_chr2-2_0391_M8_GNG_G1 -> 1.8 GDP + PAS_chr2-2_0391_M8_GNG_G2  (Golgi)

6090. PAS chr2-2 0391 M8 GLNG Golgi N linked glycosylation III sec MPoLII complex
   6 GDP-D-mannose + PAS_chr2-2_0391_M8_GNG_G2 -> 6 GDP + PAS_chr2-2_0391_M8_GNG_G3  (Golgi)

6091. PAS chr2-2 0391 M8 GLNG Golgi N linked glycosylation II sec Mnn2pA complex
   0.2 GDP-D-mannose + PAS_chr2-2_0391_M8_GNG_G3 -> 0.2 GDP + PAS_chr2-2_0391_M8_GNG_G4  (Golgi)

6092. PAS_chr2-2_0391_M8_GNG_G4 Mature
   PAS_chr2-2_0391_M8_GNG_G4 -> PAS_chr2-2_0391_M8_GNG_G4_mature  (Golgi)

6093. PAS chr2-2 0391 M8 GLNG Golgi N linked glycosylation II sec Mnn2pB complex
   0.2 GDP-D-mannose + PAS_chr2-2_0391_M8_GNG_G3 -> 0.2 GDP + PAS_chr2-2_0391_M8_GNG_G4  (Golgi)

6094. PAS chr2-2 0391 M8 GLNG Golgi N linked glycosylation II sec Mnn2pC complex
   0.2 GDP-D-mannose + PAS_chr2-2_0391_M8_GNG_G3 -> 0.2 GDP + PAS_chr2-2_0391_M8_GNG_G4  (Golgi)

6095. PAS_chr2-2_0401 folding into n
   PAS_chr2-2_0401_peptide -> PAS_chr2-2_0401_folding  (nucleus)

6096. PAS_chr2-2_0401 Misfolding
   PAS_chr2-2_0401_folding -> PAS_chr2-2_0401_misfolding  (nucleus)

6097. PAS_chr2-2_0401 Misfolding
   PAS_chr2-2_0401_misfolding -> PAS_chr2-2_0401_subunit  (nucleus)

6098. PAS_chr2-2_0407 folding into m
   PAS_chr2-2_0407_peptide -> PAS_chr2-2_0407_folding  (mitochondrion)

6099. PAS_chr2-2_0407 Misfolding
   PAS_chr2-2_0407_folding -> PAS_chr2-2_0407_misfolding  (mitochondrion)

6100. PAS_chr2-2_0407 Misfolding
   PAS_chr2-2_0407_misfolding -> PAS_chr2-2_0407_subunit  (mitochondrion)

6101. PAS_chr2-2_0420 folding into vm
   PAS_chr2-2_0420_peptide -> PAS_chr2-2_0420_folding  (vacuolar membrane)

6102. PAS_chr2-2_0420 Misfolding
   PAS_chr2-2_0420_folding -> PAS_chr2-2_0420_misfolding  (vacuolar membrane)

6103. PAS_chr2-2_0420 Misfolding
   PAS_chr2-2_0420_misfolding -> PAS_chr2-2_0420_subunit  (vacuolar membrane)

6104. PAS_chr2-2_0431 folding into n
   PAS_chr2-2_0431_peptide -> PAS_chr2-2_0431_folding  (nucleus)

6105. PAS_chr2-2_0431 Misfolding
   PAS_chr2-2_0431_folding -> PAS_chr2-2_0431_misfolding  (nucleus)

6106. PAS_chr2-2_0431 Misfolding
   PAS_chr2-2_0431_misfolding -> PAS_chr2-2_0431_subunit  (nucleus)

6107. PAS_chr2-2_0434 folding into n
   PAS_chr2-2_0434_peptide -> PAS_chr2-2_0434_folding  (nucleus)

6108. PAS_chr2-2_0434 Misfolding
   PAS_chr2-2_0434_folding -> PAS_chr2-2_0434_misfolding  (nucleus)

6109. PAS_chr2-2_0434 Misfolding
   PAS_chr2-2_0434_misfolding -> PAS_chr2-2_0434_subunit  (nucleus)

6110. PAS_chr2-2_0462 folding into m
   PAS_chr2-2_0462_peptide -> PAS_chr2-2_0462_folding  (mitochondrion)

6111. PAS_chr2-2_0462 Misfolding
   PAS_chr2-2_0462_folding -> PAS_chr2-2_0462_misfolding  (mitochondrion)

6112. PAS_chr2-2_0462 Misfolding
   PAS_chr2-2_0462_misfolding -> PAS_chr2-2_0462_subunit  (mitochondrion)

6113. PAS_chr2-2_0481_degradation_misfolding_c
   PAS_chr2-2_0481_misfolding -> PAS_chr2-2_0481_subunit  (cytoplasm)

6114. r_PAS_chr2-2_0481_subunit_degradation
   439 H2O + 439 ATP + PAS_chr2-2_0481_subunit -> 439 H+ + 439 Phosphate + 12 L-Glutamine + 21 L-Glutamate + 439 ADP + 8 L-Methionine + 33 L-Serine + 26 L-Alanine + 16 L-Aspartate + 34 Glycine + 19 L-Asparagine + 11 L-Arginine + 11 L-Phenylalanine + 12 L-Lysine + 18 L-Tyrosine + 23 L-Threonine + L-Cysteine + 31 L-Leucine + 4 L-Histidine + 27 L-Valine + 14 L-Proline + 18 L-Isoleucine  (cytoplasm)

6115. PAS chr2-2 0481 OG M1 M8 GLNG Golgi N linked glycosylation I sec Och1p complex
   3 GDP-D-mannose + PAS_chr2-2_0481_OG_M1_M8 -> 3 GDP + PAS_chr2-2_0481_OG_M1_M8_GNG_G1  (Golgi)

6116. PAS chr2-2 0481 OG M1 M8 GLNG Golgi N linked glycosylation II sec MPOLI complex
   5.4 GDP-D-mannose + PAS_chr2-2_0481_OG_M1_M8_GNG_G1 -> 5.4 GDP + PAS_chr2-2_0481_OG_M1_M8_GNG_G2  (Golgi)

6117. PAS chr2-2 0481 OG M1 M8 GLNG Golgi N linked glycosylation III sec MPoLII complex
   18 GDP-D-mannose + PAS_chr2-2_0481_OG_M1_M8_GNG_G2 -> 18 GDP + PAS_chr2-2_0481_OG_M1_M8_GNG_G3  (Golgi)

6118. PAS chr2-2 0481 OG M1 M8 GLNG Golgi N linked glycosylation II sec Mnn2pA complex
   0.6 GDP-D-mannose + PAS_chr2-2_0481_OG_M1_M8_GNG_G3 -> 0.6 GDP + PAS_chr2-2_0481_OG_M1_M8_GNG_G4  (Golgi)

6119. PAS chr2-2 0481 OG M1 M8 GNG G4 GLOG Golgi O linked manosylation I sec KTR complex
   2 GDP-D-mannose + PAS_chr2-2_0481_OG_M1_M8_GNG_G4 -> 2 GDP + PAS_chr2-2_0481_OG_M1_M8_GNG_G4_GOG_G1  (Golgi)

6120. PAS_chr2-2_0481_OG_M1_M8_GNG_G4_GOG_G1 Mature
   PAS_chr2-2_0481_OG_M1_M8_GNG_G4_GOG_G1 -> PAS_chr2-2_0481_OG_M1_M8_GNG_G4_GOG_G1_mature  (Golgi)

6121. PAS chr2-2 0481 OG M1 M8 GLNG Golgi N linked glycosylation II sec Mnn2pB complex
   0.6 GDP-D-mannose + PAS_chr2-2_0481_OG_M1_M8_GNG_G3 -> 0.6 GDP + PAS_chr2-2_0481_OG_M1_M8_GNG_G4  (Golgi)

6122. PAS chr2-2 0481 OG M1 M8 GLNG Golgi N linked glycosylation II sec Mnn2pC complex
   0.6 GDP-D-mannose + PAS_chr2-2_0481_OG_M1_M8_GNG_G3 -> 0.6 GDP + PAS_chr2-2_0481_OG_M1_M8_GNG_G4  (Golgi)

6123. PAS_chr2-2_0492 folding into m
   PAS_chr2-2_0492_peptide -> PAS_chr2-2_0492_folding  (mitochondrion)

6124. PAS_chr2-2_0492 Misfolding
   PAS_chr2-2_0492_folding -> PAS_chr2-2_0492_misfolding  (mitochondrion)

6125. PAS_chr2-2_0492 Misfolding
   PAS_chr2-2_0492_misfolding -> PAS_chr2-2_0492_subunit  (mitochondrion)

6126. PAS_chr2-2_0494 folding into n
   PAS_chr2-2_0494_peptide -> PAS_chr2-2_0494_folding  (nucleus)

6127. PAS_chr2-2_0494 Misfolding
   PAS_chr2-2_0494_folding -> PAS_chr2-2_0494_misfolding  (nucleus)

6128. PAS_chr2-2_0494 Misfolding
   PAS_chr2-2_0494_misfolding -> PAS_chr2-2_0494_subunit  (nucleus)

6129. PAS_chr2-2_0496 folding into m
   PAS_chr2-2_0496_peptide -> PAS_chr2-2_0496_folding  (mitochondrion)

6130. PAS_chr2-2_0496 Misfolding
   PAS_chr2-2_0496_folding -> PAS_chr2-2_0496_misfolding  (mitochondrion)

6131. PAS_chr2-2_0496 Misfolding
   PAS_chr2-2_0496_misfolding -> PAS_chr2-2_0496_subunit  (mitochondrion)

6132. PAS_chr3_0018_degradation_misfolding_c
   PAS_chr3_0018_misfolding -> PAS_chr3_0018_subunit  (cytoplasm)

6133. r_PAS_chr3_0018_subunit_degradation
   739 H2O + 739 ATP + PAS_chr3_0018_subunit -> 739 H+ + 739 Phosphate + 15 L-Glutamine + 28 L-Glutamate + 739 ADP + 10 L-Methionine + 39 L-Serine + 51 L-Alanine + 11 L-Aspartate + 44 Glycine + 25 L-Asparagine + 22 L-Arginine + 12 L-Tryptophan + 37 L-Phenylalanine + 23 L-Lysine + 29 L-Tyrosine + 30 L-Threonine + 6 L-Cysteine + 55 L-Leucine + 6 L-Histidine + 47 L-Valine + 26 L-Proline + 54 L-Isoleucine  (cytoplasm)

6134. PAS chr3 0018 OG M1 M8 GLNG Golgi N linked glycosylation I sec Och1p complex
   GDP-D-mannose + PAS_chr3_0018_OG_M1_M8 -> GDP + PAS_chr3_0018_OG_M1_M8_GNG_G1  (Golgi)

6135. PAS chr3 0018 OG M1 M8 GLNG Golgi N linked glycosylation II sec MPOLI complex
   1.8 GDP-D-mannose + PAS_chr3_0018_OG_M1_M8_GNG_G1 -> 1.8 GDP + PAS_chr3_0018_OG_M1_M8_GNG_G2  (Golgi)

6136. PAS chr3 0018 OG M1 M8 GLNG Golgi N linked glycosylation III sec MPoLII complex
   6 GDP-D-mannose + PAS_chr3_0018_OG_M1_M8_GNG_G2 -> 6 GDP + PAS_chr3_0018_OG_M1_M8_GNG_G3  (Golgi)

6137. PAS chr3 0018 OG M1 M8 GLNG Golgi N linked glycosylation II sec Mnn2pA complex
   0.2 GDP-D-mannose + PAS_chr3_0018_OG_M1_M8_GNG_G3 -> 0.2 GDP + PAS_chr3_0018_OG_M1_M8_GNG_G4  (Golgi)

6138. PAS chr3 0018 OG M1 M8 GNG G4 GLOG Golgi O linked manosylation I sec KTR complex
   6 GDP-D-mannose + PAS_chr3_0018_OG_M1_M8_GNG_G4 -> 6 GDP + PAS_chr3_0018_OG_M1_M8_GNG_G4_GOG_G1  (Golgi)

6139. PAS_chr3_0018_OG_M1_M8_GNG_G4_GOG_G1 Mature
   PAS_chr3_0018_OG_M1_M8_GNG_G4_GOG_G1 -> PAS_chr3_0018_OG_M1_M8_GNG_G4_GOG_G1_mature  (Golgi)

6140. PAS chr3 0018 OG M1 M8 GLNG Golgi N linked glycosylation II sec Mnn2pB complex
   0.2 GDP-D-mannose + PAS_chr3_0018_OG_M1_M8_GNG_G3 -> 0.2 GDP + PAS_chr3_0018_OG_M1_M8_GNG_G4  (Golgi)

6141. PAS chr3 0018 OG M1 M8 GLNG Golgi N linked glycosylation II sec Mnn2pC complex
   0.2 GDP-D-mannose + PAS_chr3_0018_OG_M1_M8_GNG_G3 -> 0.2 GDP + PAS_chr3_0018_OG_M1_M8_GNG_G4  (Golgi)

6142. PAS_chr3_0022_degradation_misfolding_c
   PAS_chr3_0022_misfolding -> PAS_chr3_0022_subunit  (cytoplasm)

6143. r_PAS_chr3_0022_subunit_degradation
   781 H2O + 781 ATP + PAS_chr3_0022_subunit -> 781 H+ + 781 Phosphate + 11 L-Glutamine + 22 L-Glutamate + 781 ADP + 7 L-Methionine + 63 L-Serine + 47 L-Alanine + 17 L-Aspartate + 49 Glycine + 25 L-Asparagine + 24 L-Arginine + 21 L-Tryptophan + 47 L-Phenylalanine + 20 L-Lysine + 30 L-Tyrosine + 33 L-Threonine + 9 L-Cysteine + 53 L-Leucine + 5 L-Histidine + 50 L-Valine + 25 L-Proline + 44 L-Isoleucine  (cytoplasm)

6144. PAS chr3 0022 OG M1 M8 GLNG Golgi N linked glycosylation I sec Och1p complex
   2 GDP-D-mannose + PAS_chr3_0022_OG_M1_M8 -> 2 GDP + PAS_chr3_0022_OG_M1_M8_GNG_G1  (Golgi)

6145. PAS chr3 0022 OG M1 M8 GLNG Golgi N linked glycosylation II sec MPOLI complex
   3.6 GDP-D-mannose + PAS_chr3_0022_OG_M1_M8_GNG_G1 -> 3.6 GDP + PAS_chr3_0022_OG_M1_M8_GNG_G2  (Golgi)

6146. PAS chr3 0022 OG M1 M8 GLNG Golgi N linked glycosylation III sec MPoLII complex
   12 GDP-D-mannose + PAS_chr3_0022_OG_M1_M8_GNG_G2 -> 12 GDP + PAS_chr3_0022_OG_M1_M8_GNG_G3  (Golgi)

6147. PAS chr3 0022 OG M1 M8 GLNG Golgi N linked glycosylation II sec Mnn2pA complex
   0.4 GDP-D-mannose + PAS_chr3_0022_OG_M1_M8_GNG_G3 -> 0.4 GDP + PAS_chr3_0022_OG_M1_M8_GNG_G4  (Golgi)

6148. PAS chr3 0022 OG M1 M8 GNG G4 GLOG Golgi O linked manosylation I sec KTR complex
   2 GDP-D-mannose + PAS_chr3_0022_OG_M1_M8_GNG_G4 -> 2 GDP + PAS_chr3_0022_OG_M1_M8_GNG_G4_GOG_G1  (Golgi)

6149. PAS_chr3_0022_OG_M1_M8_GNG_G4_GOG_G1 Mature
   PAS_chr3_0022_OG_M1_M8_GNG_G4_GOG_G1 -> PAS_chr3_0022_OG_M1_M8_GNG_G4_GOG_G1_mature  (Golgi)

6150. PAS chr3 0022 OG M1 M8 GLNG Golgi N linked glycosylation II sec Mnn2pB complex
   0.4 GDP-D-mannose + PAS_chr3_0022_OG_M1_M8_GNG_G3 -> 0.4 GDP + PAS_chr3_0022_OG_M1_M8_GNG_G4  (Golgi)

6151. PAS chr3 0022 OG M1 M8 GLNG Golgi N linked glycosylation II sec Mnn2pC complex
   0.4 GDP-D-mannose + PAS_chr3_0022_OG_M1_M8_GNG_G3 -> 0.4 GDP + PAS_chr3_0022_OG_M1_M8_GNG_G4  (Golgi)

6152. PAS_chr3_0024_degradation_misfolding_c
   PAS_chr3_0024_misfolding -> PAS_chr3_0024_subunit  (cytoplasm)

6153. r_PAS_chr3_0024_subunit_degradation
   860 H2O + 860 ATP + PAS_chr3_0024_subunit -> 860 H+ + 860 Phosphate + 13 L-Glutamine + 30 L-Glutamate + 860 ADP + 21 L-Methionine + 56 L-Serine + 50 L-Alanine + 18 L-Aspartate + 57 Glycine + 20 L-Asparagine + 19 L-Arginine + 15 L-Tryptophan + 42 L-Phenylalanine + 26 L-Lysine + 33 L-Tyrosine + 44 L-Threonine + 12 L-Cysteine + 70 L-Leucine + 9 L-Histidine + 52 L-Valine + 21 L-Proline + 55 L-Isoleucine  (cytoplasm)

6154. PAS chr3 0024 M8 GLNG Golgi N linked glycosylation I sec Och1p complex
   2 GDP-D-mannose + PAS_chr3_0024_M8 -> 2 GDP + PAS_chr3_0024_M8_GNG_G1  (Golgi)

6155. PAS chr3 0024 M8 GLNG Golgi N linked glycosylation II sec MPOLI complex
   3.6 GDP-D-mannose + PAS_chr3_0024_M8_GNG_G1 -> 3.6 GDP + PAS_chr3_0024_M8_GNG_G2  (Golgi)

6156. PAS chr3 0024 M8 GLNG Golgi N linked glycosylation III sec MPoLII complex
   12 GDP-D-mannose + PAS_chr3_0024_M8_GNG_G2 -> 12 GDP + PAS_chr3_0024_M8_GNG_G3  (Golgi)

6157. PAS chr3 0024 M8 GLNG Golgi N linked glycosylation II sec Mnn2pA complex
   0.4 GDP-D-mannose + PAS_chr3_0024_M8_GNG_G3 -> 0.4 GDP + PAS_chr3_0024_M8_GNG_G4  (Golgi)

6158. PAS_chr3_0024_M8_GNG_G4 Mature
   PAS_chr3_0024_M8_GNG_G4 -> PAS_chr3_0024_M8_GNG_G4_mature  (Golgi)

6159. PAS chr3 0024 M8 GLNG Golgi N linked glycosylation II sec Mnn2pB complex
   0.4 GDP-D-mannose + PAS_chr3_0024_M8_GNG_G3 -> 0.4 GDP + PAS_chr3_0024_M8_GNG_G4  (Golgi)

6160. PAS chr3 0024 M8 GLNG Golgi N linked glycosylation II sec Mnn2pC complex
   0.4 GDP-D-mannose + PAS_chr3_0024_M8_GNG_G3 -> 0.4 GDP + PAS_chr3_0024_M8_GNG_G4  (Golgi)

6161. PAS_chr3_0036_degradation_misfolding_c
   PAS_chr3_0036_misfolding -> PAS_chr3_0036_subunit  (cytoplasm)

6162. r_PAS_chr3_0036_subunit_degradation
   335 H2O + 335 ATP + PAS_chr3_0036_subunit -> 335 H+ + 335 Phosphate + 10 L-Glutamine + 15 L-Glutamate + 335 ADP + 6 L-Methionine + 22 L-Serine + 24 L-Alanine + 3 L-Aspartate + 25 Glycine + 6 L-Asparagine + 11 L-Arginine + 5 L-Tryptophan + 15 L-Phenylalanine + 17 L-Lysine + 9 L-Tyrosine + 17 L-Threonine + 3 L-Cysteine + 28 L-Leucine + 3 L-Histidine + 17 L-Valine + 9 L-Proline + 14 L-Isoleucine  (cytoplasm)

6163. PAS chr3 0036 M8 GLNG Golgi N linked glycosylation I sec Och1p complex
   2 GDP-D-mannose + PAS_chr3_0036_M8 -> 2 GDP + PAS_chr3_0036_M8_GNG_G1  (Golgi)

6164. PAS chr3 0036 M8 GLNG Golgi N linked glycosylation II sec MPOLI complex
   3.6 GDP-D-mannose + PAS_chr3_0036_M8_GNG_G1 -> 3.6 GDP + PAS_chr3_0036_M8_GNG_G2  (Golgi)

6165. PAS chr3 0036 M8 GLNG Golgi N linked glycosylation III sec MPoLII complex
   12 GDP-D-mannose + PAS_chr3_0036_M8_GNG_G2 -> 12 GDP + PAS_chr3_0036_M8_GNG_G3  (Golgi)

6166. PAS chr3 0036 M8 GLNG Golgi N linked glycosylation II sec Mnn2pA complex
   0.4 GDP-D-mannose + PAS_chr3_0036_M8_GNG_G3 -> 0.4 GDP + PAS_chr3_0036_M8_GNG_G4  (Golgi)

6167. PAS_chr3_0036_M8_GNG_G4 Mature
   PAS_chr3_0036_M8_GNG_G4 -> PAS_chr3_0036_M8_GNG_G4_mature  (Golgi)